One subsystem of Path2Models BMID000000142783, a genome-scale metabolic model of Listeria monocytogenes SLCC2755: 19 reactions and 47 genes.
The model assigns no subsystems; reactions are grouped by the KEGG pathway of their KEGG reaction, so a group may be only a fragment of its pathway. Arrows are two-way because the pipeline did not curate directions.

reaction | equation | compartment | EC | gene rule | PMID
D-fructose-1,6-bisphosphate D-glyceraldehyde-3-phosphate-lyase (glycerone-phosphate-forming) | D-fructofuranose 1,6-bisphosphate(4-) ⇌ D-glyceraldehyde 3-phosphate + glycerone phosphate | intracellular | 4.1.2.13 | LMOSLCC2755_0361 or LMOSLCC2755_2199 or LMOSLCC2755_2200 or LMOSLCC2755_2562 | -
D-glyceraldehyde-3-phosphate aldose-ketose-isomerase | glycerone phosphate ⇌ D-glyceraldehyde 3-phosphate | intracellular | 5.3.1.1 | LMOSLCC2755_0347 or LMOSLCC2755_2461 | -
D-Fructose 1-phosphate D-glyceraldehyde-3-phosphate-lyase | D-glyceraldehyde + glycerone phosphate ⇌ D-fructofuranose 1-phosphate(2-) | intracellular | 4.1.2.13 | LMOSLCC2755_0361 or LMOSLCC2755_2199 or LMOSLCC2755_2200 or LMOSLCC2755_2562 | -
Protein-N(pai)-phosphohistidine:sugar N(pai)-phosphotransferase | 2 H(+) + Protein histidine + D-fructofuranose 1-phosphate(2-) ⇌ beta-D-fructofuranose + Protein N(pi)-phospho-L-histidine | intracellular | 2.7.1.69 | LMOSLCC2755_0359 or LMOSLCC2755_0360 or LMOSLCC2755_0406 or LMOSLCC2755_0408 or LMOSLCC2755_0431 or LMOSLCC2755_0433 or LMOSLCC2755_0638 or LMOSLCC2755_2201 or LMOSLCC2755_2203 or LMOSLCC2755_2339 or LMOSLCC2755_2756 | -
Protein-N(pai)-phosphohistidine:sugar N(pai)-phosphotransferase | 2 H(+) + Protein histidine + D-sorbitol-6-phosphate ⇌ D-mannitol + Protein N(pi)-phospho-L-histidine | intracellular | 2.7.1.69 | LMOSLCC2755_2818 or LMOSLCC2755_2820 | -
Protein-N(pai)-phosphohistidine:sugar N(pai)-phosphotransferase | 2 H(+) + D-mannopyranose 6-phosphate(2-) + Protein histidine ⇌ D-mannopyranose + Protein N(pi)-phospho-L-histidine | intracellular | 2.7.1.69 | LMOSLCC2755_0021 or LMOSLCC2755_0022 or LMOSLCC2755_0023 or LMOSLCC2755_0024 or LMOSLCC2755_0103 or LMOSLCC2755_0104 or LMOSLCC2755_0105 or LMOSLCC2755_0781 or LMOSLCC2755_0782 or LMOSLCC2755_0783 or LMOSLCC2755_0784 or LMOSLCC2755_2050 or LMOSLCC2755_2053 or LMOSLCC2755_2054 or LMOSLCC2755_2055 | -
Protein-N(pai)-phosphohistidine:sugar N(pai)-phosphotransferase | 2 H(+) + D-glucitol 6-phosphate + Protein histidine ⇌ D-glucitol + Protein N(pi)-phospho-L-histidine | intracellular | 2.7.1.69 | LMOSLCC2755_0547 or LMOSLCC2755_0548 or LMOSLCC2755_0549 | -
ATP:D-mannose 6-phosphotransferase | H(+) + D-mannopyranose 6-phosphate(2-) + ADP ⇌ D-mannopyranose + ATP | intracellular | 2.7.1.1, 2.7.1.7 | LMOSLCC2755_0021 or LMOSLCC2755_0022 or LMOSLCC2755_0023 or LMOSLCC2755_0024 or LMOSLCC2755_0103 or LMOSLCC2755_0104 or LMOSLCC2755_0105 or LMOSLCC2755_0781 or LMOSLCC2755_0782 or LMOSLCC2755_0783 or LMOSLCC2755_0784 or LMOSLCC2755_2050 or LMOSLCC2755_2053 or LMOSLCC2755_2054 or LMOSLCC2755_2055 | -
ATP:D-fructose 6-phosphotransferase | H(+) + ADP + beta-D-fructofuranose 6-phosphate(2-) ⇌ beta-D-fructofuranose + ATP | intracellular | 2.7.1.1, 2.7.1.4 | LMOSLCC2755_0813 | -
ATP:D-fructose 1-phosphotransferase | H(+) + ADP + D-fructofuranose 1-phosphate(2-) ⇌ beta-D-fructofuranose + ATP | intracellular | 2.7.1.3 | LMOSLCC2755_0359 or LMOSLCC2755_0360 or LMOSLCC2755_0406 or LMOSLCC2755_0408 or LMOSLCC2755_0431 or LMOSLCC2755_0433 or LMOSLCC2755_0638 or LMOSLCC2755_2201 or LMOSLCC2755_2203 or LMOSLCC2755_2339 or LMOSLCC2755_2756 | -
ATP:D-fructose-1-phosphate 6-phosphotransferase | H(+) + D-fructofuranose 1,6-bisphosphate(4-) + ADP ⇌ ATP + D-fructofuranose 1-phosphate(2-) | intracellular | 2.7.1.56 | LMOSLCC2755_2158 or LMOSLCC2755_2340 | -
L-Rhamnulose-1-phosphate lactaldehyde-lyase | (S)-lactaldehyde + glycerone phosphate ⇌ L-rhamnulose 1-phosphate(2-) | intracellular | 4.1.2.19 | LMOSLCC2755_2867 | -
ATP:L-rhamnulose 1-phosphotransferase | H(+) + L-rhamnulose 1-phosphate(2-) + ADP ⇌ L-rhamnulose + ATP | intracellular | 2.7.1.5 | LMOSLCC2755_2869 | -
L-Rhamnose ketol-isomerase | L-rhamnulose ⇌ L-rhamnopyranose | intracellular | 5.3.1.14 | LMOSLCC2755_2868 | -
L-Fuculose-1-phosphate lactaldehyde-lyase | (S)-lactaldehyde + glycerone phosphate ⇌ L-fuculose 1-phosphate(2-) | intracellular | 4.1.2.17 | LMOSLCC2755_2157 | -
ATP:D-fructose-6-phosphate 1-phosphotransferase | H(+) + D-fructofuranose 1,6-bisphosphate(4-) + ADP ⇌ ATP + beta-D-fructofuranose 6-phosphate(2-) | intracellular | 2.7.1.11 | LMOSLCC2755_1579 or LMOSLCC2755_0828 | -
D-Fructose-1,6-bisphosphate 1-phosphohydrolase | H2O + D-fructofuranose 1,6-bisphosphate(4-) ⇌ beta-D-fructofuranose 6-phosphate(2-) + phosphate | intracellular | 3.1.3.11 | LMOSLCC2755_0828 or LMOSLCC2755_1579 | -
D-mannose-6-phosphate aldose-ketose-isomerase | beta-D-fructofuranose 6-phosphate(2-) ⇌ D-mannopyranose 6-phosphate(2-) | intracellular | 5.3.1.8 | LMOSLCC2755_2174 | -
diphosphate:D-fructose-6-phosphate 1-phosphotransferase | H(+) + D-fructofuranose 1,6-bisphosphate(4-) + phosphate ⇌ diphosphate(3-) + beta-D-fructofuranose 6-phosphate(2-) | intracellular | 2.7.1.90 | LMOSLCC2755_0828 or LMOSLCC2755_1579 | -

Genes: LMOSLCC2755_0361, LMOSLCC2755_2199, LMOSLCC2755_2200, LMOSLCC2755_2562, LMOSLCC2755_0347, LMOSLCC2755_2461, LMOSLCC2755_1579, LMOSLCC2755_0828, LMOSLCC2755_0359, LMOSLCC2755_0360, LMOSLCC2755_0406, LMOSLCC2755_0408, LMOSLCC2755_0431, LMOSLCC2755_0433, LMOSLCC2755_0638, LMOSLCC2755_2201, LMOSLCC2755_2203, LMOSLCC2755_2339, LMOSLCC2755_2756, LMOSLCC2755_2818, LMOSLCC2755_2820, LMOSLCC2755_0021, LMOSLCC2755_0022, LMOSLCC2755_0023, LMOSLCC2755_0024, LMOSLCC2755_0103, LMOSLCC2755_0104, LMOSLCC2755_0105, LMOSLCC2755_0781, LMOSLCC2755_0782, LMOSLCC2755_0783, LMOSLCC2755_0784, LMOSLCC2755_2050, LMOSLCC2755_2053, LMOSLCC2755_2054, LMOSLCC2755_2055, LMOSLCC2755_0813, LMOSLCC2755_2174, LMOSLCC2755_0547, LMOSLCC2755_0548, LMOSLCC2755_0549, LMOSLCC2755_2158, LMOSLCC2755_2340, LMOSLCC2755_2868, LMOSLCC2755_2869, LMOSLCC2755_2867, LMOSLCC2755_2157

Subsystem: Fructose and mannose metabolism